# Nucleotide metabolism - Lacrimispora xylanolytica
KEGG pathway lxa01232
Organism: Lacrimispora xylanolytica (Prokaryotes > Bacteria > Clostridia > Lacrimispora)
Genes are placed on KEGG's reference pathway by orthology. The organism may not use every step.
Class: Pathway map

Guanine ribonucleotide biosynthesis, IMP => GDP,GTP (module M00050, partly present)
1. IMP => Xanthosine 5'-phosphate. IMP + NAD+ + H2O <=> Xanthosine 5'-phosphate + NADH + H+ (R01130, EC 1.1.1.205). Catalysed by IMP dehydrogenase: guaB (OW255_05740).
2. Xanthosine 5'-phosphate => GMP. ATP + Xanthosine 5'-phosphate + Ammonia <=> AMP + Diphosphate + GMP (R01230, EC 6.3.5.2). Catalysed by GMP synthase (glutamine-hydrolysing): OW255_13685, guaA (OW255_15150). Alternatively: ATP + Xanthosine 5'-phosphate + L-Glutamine + H2O <=> AMP + Diphosphate + GMP + L-Glutamate (R01231, EC 6.3.5.2). Catalysed by GMP synthase (glutamine-hydrolysing): OW255_13685, guaA.
3. GMP <=> GDP. ATP + GMP <=> ADP + GDP (R00332, EC 2.7.4.8). Catalysed by guanylate kinase: gmk (OW255_11345).
4. GDP <=> GTP. Reaction R00330. No gene is listed for this step.

Deoxyribonucleotide biosynthesis, ADP/GDP/CDP/UDP => dATP/dGTP/dCTP/dUTP (module M00053, partly present)
1. ADP => dADP. dADP + Thioredoxin disulfide + H2O <=> Thioredoxin + ADP (R02017, EC 1.17.4.1). Catalysed by ribonucleoside-diphosphate reductase alpha chain: OW255_12675; ribonucleoside-diphosphate reductase beta chain: OW255_12670.
2. dADP <=> dATP. Reaction R01137. No gene is listed for this step.
3. New starting compound: GDP => dGDP. dGDP + Thioredoxin disulfide + H2O <=> GDP + Thioredoxin (R02019, EC 1.17.4.1). Catalysed by ribonucleoside-diphosphate reductase alpha chain: OW255_12675; ribonucleoside-diphosphate reductase beta chain: OW255_12670.
4. dGDP <=> dGTP. Reaction R01857. No gene is listed for this step.
5. New starting compound: CDP => dCDP. dCDP + Thioredoxin disulfide + H2O <=> Thioredoxin + CDP (R02024, EC 1.17.4.1). Catalysed by ribonucleoside-diphosphate reductase alpha chain: OW255_12675; ribonucleoside-diphosphate reductase beta chain: OW255_12670.
6. dCDP <=> dCTP. Reaction R02326. No gene is listed for this step.
7. New starting compound: UDP <=> dUDP. dUDP + Thioredoxin disulfide + H2O <=> Thioredoxin + UDP (R02018, EC 1.17.4.1). Catalysed by ribonucleoside-diphosphate reductase alpha chain: OW255_12675; ribonucleoside-diphosphate reductase beta chain: OW255_12670.
8. dUDP <=> dUTP. Reaction R02331. No gene is listed for this step.

Adenine ribonucleotide biosynthesis, IMP => ADP,ATP (module M00049, partly present)
1. IMP => N6-(1,2-Dicarboxyethyl)-AMP. GTP + IMP + L-Aspartate <=> GDP + Orthophosphate + N6-(1,2-Dicarboxyethyl)-AMP (R01135, EC 6.3.4.4). Catalysed by adenylosuccinate synthase: OW255_12925.
2. N6-(1,2-Dicarboxyethyl)-AMP => AMP. N6-(1,2-Dicarboxyethyl)-AMP <=> Fumarate + AMP (R01083, EC 4.3.2.2). Catalysed by adenylosuccinate lyase: purB (OW255_12935).
3. AMP <=> ADP. ATP + AMP <=> 2 ADP (R00127, EC 2.7.4.3). Catalysed by adenylate kinase: OW255_18070.
4. ADP <=> ATP. Reaction R00331. No gene is listed for this step.

Pyrimidine ribonucleotide biosynthesis, UMP => UDP/UTP,CDP/CTP (module M00052, partly present)
1. UMP <=> UDP. ATP + UMP <=> ADP + UDP (R00158, EC 2.7.4.22). Catalysed by uridylate kinase: pyrH (OW255_11845).
2. UDP <=> UTP. Reaction R00156. No gene is listed for this step.
3. UTP => CTP. ATP + UTP + Ammonia <=> ADP + Orthophosphate + CTP (R00571, EC 6.3.4.2). Catalysed by CTP synthase: OW255_15210. Alternatively: ATP + UTP + L-Glutamine + H2O <=> ADP + Orthophosphate + CTP + L-Glutamate (R00573, EC 6.3.4.2). Catalysed by CTP synthase: OW255_15210.
4. CTP <=> CDP. Reaction R00570. No gene is listed for this step.

Guanine ribonucleotide degradation, GMP => Urate (module M00959, partly present)
1. GMP => Guanosine. Reaction R01227. No gene is listed for this step.
2. Guanosine <=> Guanine. Guanosine + Orthophosphate <=> Guanine + alpha-D-Ribose 1-phosphate (R02147, EC 2.4.2.1). Catalysed by purine-nucleoside phosphorylase: OW255_17410; purine/pyrimidine-nucleoside phosphorylase: OW255_07410.
3. Guanine => Xanthine. Guanine + H2O <=> Xanthine + Ammonia (R01676, EC 3.5.4.3). Catalysed by guanine deaminase: OW255_05775.
4. Xanthine => Urate. Reaction R02103 or R02107. No gene is listed for this step.

Further reactions
- dUTP => dUMP. dUTP + H2O <=> dUMP + Diphosphate (R02100, EC 3.6.1.23). Catalysed by dUTP diphosphatase: OW255_08505.
- Adenosine => Inosine. Adenosine + H2O <=> Inosine + Ammonia (R01560, EC 3.5.4.4). Catalysed by adenosine deaminase: add (OW255_03960).
- Inosine <=> Hypoxanthine. Inosine + Orthophosphate <=> Hypoxanthine + alpha-D-Ribose 1-phosphate (R01863, EC 2.4.2.1). Catalysed by purine-nucleoside phosphorylase: OW255_17410; purine/pyrimidine-nucleoside phosphorylase: OW255_07410.
- Adenine <=> AMP. AMP + Diphosphate <=> Adenine + 5-Phospho-alpha-D-ribose 1-diphosphate (R00190, EC 2.4.2.7). Catalysed by adenine phosphoribosyltransferase: OW255_03945.
- Adenine => Hypoxanthine. Adenine + H2O <=> Hypoxanthine + Ammonia (R01244, EC 3.5.4.2). Catalysed by adenine deaminase: OW255_15590.
- Hypoxanthine => IMP. IMP + Diphosphate <=> Hypoxanthine + 5-Phospho-alpha-D-ribose 1-diphosphate (R01132, EC 2.4.2.8). Catalysed by hypoxanthine phosphoribosyltransferase: hpt (OW255_01430).
- dGTP => Deoxyguanosine. dGTP + H2O <=> Deoxyguanosine + Triphosphate (R01856, EC 3.1.5.1). Catalysed by dGTPase: OW255_09980.
- Deoxyguanosine <=> Guanine. Deoxyguanosine + Orthophosphate <=> Guanine + 2-Deoxy-D-ribose 1-phosphate (R01969, EC 2.4.2.1). Catalysed by purine-nucleoside phosphorylase: OW255_17410.
- Guanine => GMP. GMP + Diphosphate <=> Guanine + 5-Phospho-alpha-D-ribose 1-diphosphate (R01229, EC 2.4.2.22, 2.4.2.8). Catalysed by hypoxanthine phosphoribosyltransferase: hpt; xanthine phosphoribosyltransferase: OW255_01330.
- dGMP <=> dGDP. ATP + dGMP <=> ADP + dGDP (R02090, EC 2.7.4.8). Catalysed by guanylate kinase: gmk.
- Uracil => UMP. UMP + Diphosphate <=> Uracil + 5-Phospho-alpha-D-ribose 1-diphosphate (R00966, EC 2.4.2.9). Catalysed by uracil phosphoribosyltransferase: upp (OW255_11670).
- Uridine => UMP. ATP + Uridine <=> ADP + UMP (R00964, EC 2.7.1.48). Catalysed by uridine kinase: OW255_10005, udk (OW255_11270).
- Uridine => UMP. GTP + Uridine <=> GDP + UMP (R00968, EC 2.7.1.48). Catalysed by uridine kinase: OW255_10005, udk.
- Uridine <=> Uracil. Uridine + Orthophosphate <=> Uracil + alpha-D-Ribose 1-phosphate (R01876, EC 2.4.2.2, 2.4.2.3). Catalysed by pyrimidine-nucleoside phosphorylase: OW255_14880; uridine phosphorylase: OW255_05565; purine/pyrimidine-nucleoside phosphorylase: OW255_07410.
- Cytidine => CMP. ATP + Cytidine <=> ADP + CMP (R00513, EC 2.7.1.48). Catalysed by uridine kinase: OW255_10005, udk.
- CMP <=> CDP. ATP + CMP <=> ADP + CDP (R00512, EC 2.7.4.25). Catalysed by CMP/dCMP kinase: cmk (OW255_05490).
- Cytidine => CMP. GTP + Cytidine <=> GDP + CMP (R00517, EC 2.7.1.48). Catalysed by uridine kinase: OW255_10005, udk.
- Cytidine => Uridine. Cytidine + H2O <=> Uridine + Ammonia (R01878, EC 3.5.4.5). Catalysed by cytidine deaminase: OW255_14885.
- Cytidine <=> Cytosine. Cytidine + Orthophosphate <=> Cytosine + alpha-D-Ribose 1-phosphate (R02296, EC 2.4.2.2). Catalysed by pyrimidine-nucleoside phosphorylase: OW255_14880; purine/pyrimidine-nucleoside phosphorylase: OW255_07410.
- dCMP => dUMP. dCMP + H2O <=> dUMP + Ammonia (R01663, EC 3.5.4.12). Catalysed by dCMP deaminase: OW255_19135.
- Deoxyuridine => dUMP. ATP + Deoxyuridine <=> ADP + dUMP (R02099, EC 2.7.1.21). Catalysed by thymidine kinase: OW255_12620.
- dCMP <=> dCDP. ATP + dCMP <=> ADP + dCDP (R01665, EC 2.7.4.25). Catalysed by CMP/dCMP kinase: cmk.
- Deoxycytidine => Deoxyuridine. Deoxycytidine + H2O <=> Deoxyuridine + Ammonia (R02485, EC 3.5.4.5). Catalysed by cytidine deaminase: OW255_14885.
- Thymidine => dTMP. ATP + Thymidine <=> ADP + dTMP (R01567, EC 2.7.1.21). Catalysed by thymidine kinase: OW255_12620.
- Thymidine <=> Thymine. Thymidine + Orthophosphate <=> Thymine + 2-Deoxy-D-ribose 1-phosphate (R01570, EC 2.4.2.2). Catalysed by pyrimidine-nucleoside phosphorylase: OW255_14880; purine/pyrimidine-nucleoside phosphorylase: OW255_07410.
- dTTP => dTMP. dTTP + H2O <=> dTMP + Diphosphate (R11323, EC 3.6.1.-). Catalysed by nucleoside triphosphate pyrophosphatase: OW255_16135.
- Adenosine <=> Adenine. Adenosine + Orthophosphate <=> Adenine + alpha-D-Ribose 1-phosphate (R01561, EC 2.4.2.1). Catalysed by purine-nucleoside phosphorylase: OW255_17410; purine/pyrimidine-nucleoside phosphorylase: OW255_07410.
- Xanthine => Xanthosine 5'-phosphate. Xanthosine 5'-phosphate + Diphosphate <=> Xanthine + 5-Phospho-alpha-D-ribose 1-diphosphate (R02142, EC 2.4.2.22, 2.4.2.8). Catalysed by hypoxanthine phosphoribosyltransferase: hpt; xanthine phosphoribosyltransferase: OW255_01330.
- Xanthosine <=> Xanthine. Xanthosine + Orthophosphate <=> Xanthine + alpha-D-Ribose 1-phosphate (R02297, EC 2.4.2.1). Catalysed by purine-nucleoside phosphorylase: OW255_17410; purine/pyrimidine-nucleoside phosphorylase: OW255_07410.
- ATP => dATP. ATP + Formate <=> dATP + CO2 + H2O (R11634, EC 1.1.98.6). Catalysed by ribonucleoside-triphosphate reductase (formate): OW255_08520, nrdD (OW255_09260).
- GTP => dGTP. GTP + Formate <=> dGTP + CO2 + H2O (R11633, EC 1.1.98.6). Catalysed by ribonucleoside-triphosphate reductase (formate): OW255_08520, nrdD.
- UTP => UMP. UTP + H2O <=> UMP + Diphosphate (R00662, EC 3.6.1.-). Catalysed by nucleoside triphosphate pyrophosphatase: OW255_16135.
- UTP => dUTP. UTP + Formate <=> dUTP + CO2 + H2O (R11635, EC 1.1.98.6). Catalysed by ribonucleoside-triphosphate reductase (formate): OW255_08520, nrdD.
- CTP => CMP. CTP + H2O <=> CMP + Diphosphate (R00515, EC 3.6.1.-). Catalysed by nucleoside triphosphate pyrophosphatase: OW255_16135.
- CTP => dCTP. CTP + Formate <=> dCTP + CO2 + H2O (R11636, EC 1.1.98.6). Catalysed by ribonucleoside-triphosphate reductase (formate): OW255_08520, nrdD.
- XTP => Xanthosine 5'-phosphate. XTP + H2O <=> Xanthosine 5'-phosphate + Diphosphate (R02720, EC 3.6.1.66). Catalysed by XTP/dITP diphosphohydrolase: OW255_17635.
- dITP => 2'-Deoxyinosine 5'-phosphate. dITP + H2O <=> 2'-Deoxyinosine 5'-phosphate + Diphosphate (R03531, EC 3.6.1.66). Catalysed by XTP/dITP diphosphohydrolase: OW255_17635.
- Deoxyinosine <=> Hypoxanthine. Deoxyinosine + Orthophosphate <=> Hypoxanthine + 2-Deoxy-D-ribose 1-phosphate (R02748, EC 2.4.2.1). Catalysed by purine-nucleoside phosphorylase: OW255_17410.
- dAMP <=> dADP. ATP + dAMP <=> ADP + dADP (R01547, EC 2.7.4.3). Catalysed by adenylate kinase: OW255_18070.
- Deoxyadenosine => Deoxyinosine. Deoxyadenosine + H2O <=> Deoxyinosine + Ammonia (R02556, EC 3.5.4.4). Catalysed by adenosine deaminase: add.
- Deoxyadenosine <=> Adenine. Deoxyadenosine + Orthophosphate <=> Adenine + 2-Deoxy-D-ribose 1-phosphate (R02557, EC 2.4.2.1). Catalysed by purine-nucleoside phosphorylase: OW255_17410.
